UTP and CTP dephosphorylation II in an organism or community that the file does not name
Subsystem of akk_GCF_018847155.1 (Zhangjyfree/fast-mic-manuscript), a genome-scale metabolic model of an organism or community that the file does not name. It holds 3 reactions and 2 genes.

- H2O + ATP -> Phosphate + H+ + ADP in the cytosol. ATP phosphohydrolase (protein-secreting) (EC 7.1.2.2), encoded by NZ_CP072024_1_1281.
- NH3 + ATP + UTP -> Phosphate + 2 H+ + ADP + CTP in the cytosol. UTP:ammonia ligase(ADP-forming) (EC 6.3.4.2), encoded by NZ_CP072024_1_224.
- H2O + ATP + L-Glutamine + UTP -> Phosphate + 2 H+ + ADP + L-Glutamate + CTP in the cytosol. UTP:L-glutamine amido-ligase (ADP-forming) (EC 6.3.4.2), encoded by NZ_CP072024_1_224.